2702.463 (emmamglass/bacterialvaginosis_interactions): Selenocompound metabolism
Organism: Gardnerella vaginalis
4 reactions and 11 genes.
The model file names no subsystems; reactions are grouped by the subsystem or pathway that their identifiers have in BiGG, VMH, KEGG or MetaCyc, so a group may be only a fragment of its pathway.
Gene identifiers with a prefix, such as rpe:RPE_1761, appear to be sequence matches in KEGG and can belong to other species.

- Selenate + ATP ⇌ PPi + Adenylylselenate in the cytosol. ATP:selenate adenylyltransferase (EC 2.7.7.4), encoded by rpe:RPE_1761 or gak:X907_0578 or azt:TSH58p_03810 or abq:ABAZ39_06030 or pmob:HG718_01310.
- Selenite + 3 NADPH + 4 H+ ⇌ 3 H2O + 3 NADP + Selenide in the cytosol. Hydrogen selenide:NADP+ oxidoreductase (EC 1.8.1.-, 1.8.1.9), encoded by gvg:HMPREF0421_20118 or tsm:ASU32_13775 or cmr:Cycma_1744 or tvo:TVG1183005.
- Methylselenic acid + 2 NADPH + 3 H+ ⇌ Methaneselenol + 2 H2O + 2 NADP in the cytosol. methaneselenol:NADP+ oxidoreductase (EC 1.8.1.9), encoded by gvg:HMPREF0421_20118 or tsm:ASU32_13775 or cmr:Cycma_1744 or tvo:TVG1183005.
- Selenohomocysteine + 5-Methyltetrahydropteroyltri-L-glutamate ⇌ Selenomethionine + Tetrahydropteroyltri-L-glutamate in the cytosol. 5-methyltetrahydropteroyltri-L-glutamate:L-selenohomocysteine Se-methyltransferase (EC 2.1.1.13, 2.1.1.14), encoded by gvh:HMPREF9231_0819 or daa:AKL17_2636.